KBase model GCF_000819565.1: Alternate Carbon Metabolism
Organism: Celeribacter indicus
6 reactions and 4 genes.
The model file names no subsystems; reactions are grouped by the subsystem or pathway that their identifiers have in BiGG, VMH, KEGG or MetaCyc, so a group may be only a fragment of its pathway.

1. Lactose galactohydrolase (rxn00816_c0), EC 3.2.1.108, 3.2.1.23
   H2O + LACT <=> D-Glucose + Galactose  (cytosol)
   Genes: P73_RS15670 and P73_RS15640
   KEGG R06114

2. Maltodextrin glucosidase (maltopentaose) (rxn08934_c0)
   H2O + Maltopentaose <=> D-Glucose + Maltotetraose  (cytosol)
   Genes: P73_RS21975

3. Maltodextrin glucosidase (maltohexaose) (rxn08935_c0)
   H2O + Maltohexaose <=> D-Glucose + Maltopentaose  (cytosol)
   Genes: P73_RS21975

4. Maltodextrin glucosidase (maltotetraose) (rxn08933_c0)
   H2O + Maltotetraose <=> D-Glucose + Amylotriose  (cytosol)
   Genes: P73_RS21975

5. Maltodextrin glucosidase (maltoheptaose) (rxn08936_c0)
   H2O + Maltoheptaose <=> D-Glucose + Maltohexaose  (cytosol)
   Genes: P73_RS21975

6. Amylomaltase (maltohexaose) (rxn08129_c0), EC 2.4.1.25
   Maltose + Maltohexaose <=> D-Glucose + Maltoheptaose  (cytosol)
   Genes: P73_RS15425

Genes: P73_RS21975, P73_RS15670, P73_RS15640, P73_RS15425